Path2Models BMID000000142620: Synthesis and degradation of ketone bodies
Organism: Listeria monocytogenes J0161
2 reactions and 2 genes.
The model assigns no subsystems; reactions are grouped by the KEGG pathway of their KEGG reaction, so a group may be only a fragment of its pathway. Arrows are two-way because the pipeline did not curate directions.

1. acetyl-CoA:acetoacetyl-CoA C-acetyltransferase (thioester-hydrolysing, carboxymethyl-forming), EC 2.3.3.10, 4.1.3.5
   H(+) + CoA + (3S)-3-hydroxy-3-methylglutaryl-CoA(5-) <=> acetoacetyl-CoA(4-) + H2O + acetyl-CoA(4-)  (intracellular)
   Genes: LMOG_00286

2. Acetyl-CoA:acetyl-CoA C-acetyltransferase, EC 2.3.1.16, 2.3.1.9
   CoA + acetoacetyl-CoA(4-) <=> 2 acetyl-CoA(4-)  (intracellular)
   Genes: LMOG_00287

Genes: LMOG_00287, LMOG_00286